Chlorocyclohexane and chlorobenzene degradation in Staphylococcus sp. SM9054
Subsystem of 2807624.3 (emmamglass/PATHGENN), a genome-scale metabolic model of Staphylococcus sp. SM9054. It holds 3 reactions and 6 genes.
The model file names no subsystems; reactions are grouped by the subsystem or pathway that their identifiers have in BiGG, VMH, KEGG or MetaCyc, so a group may be only a fragment of its pathway.
The model names genes by KEGG entries, such as sac:SACOL1207. These are probably homologs, not this organism's own genes.

reaction | equation | compartment | EC | gene rule | PMID
rxn03706_c: rxn03706 | 4-Chlorocatechol + O2 → 5-Chloro-2-hydroxymuconic semialdehyde + H+ | cytosol | 1.13.11.2 | sac:SACOL1207 or sac:SACOL2533 | -
rxn17743_c: 26DICHDIOX-RXN | 2,6-Dichlorohydroquinone + H2O + O2 ⇌ Cl- + 2-Chloromaleylacetate + 2 H+ | cytosol | 1.13.11.- | sjp:SJA_C2-04850 | -
rxn03599_c: Chloroacetic acid halidohydrolase | Chloroacetic acid + H2O ⇌ Glycolate + H+ + Cl- | cytosol | 3.8.1.2, 3.8.1.3 | mpz:Marpi_2116 or pya:PYCH_18700 or lfu:HR49_09695 | -